Glycolysis / Gluconeogenesis in Staphylococcus aureus subsp. aureus str. Newman
Subsystem of 426430.24 (emmamglass/PATHGENN), a genome-scale metabolic model of Staphylococcus aureus subsp. aureus str. Newman. It holds 31 reactions and 54 genes.
The model file names no subsystems; reactions are grouped by the subsystem or pathway that their identifiers have in BiGG, VMH, KEGG or MetaCyc, so a group may be only a fragment of its pathway.
Identifiers like vhl:BME96_14850 are KEGG genes, often of other species, which seem to stand in for this genome's matching genes.

1. Protein-N(pai)-phosphohistidine:sugar N(pai)-phosphotransferase, EC 2.7.1.69
   Protein N-pros-phosphohistidine + ALPHA-D-GLUCOSE ⇌ Protein histidine + 6-O-phosphonato-alpha-D-glucopyranose  (cytosol)
   Genes: vhl:BME96_14850 or sam:MW2459 or sam:MW0163 or sac:SACOL1457 or sam:MW0218

2. Protein-N(pai)-phosphohistidine:sugar N(pai)-phosphotransferase, EC 2.7.1.69
   Salicin + Protein N-pros-phosphohistidine ⇌ Salicin-6P + Protein histidine  (cytosol)
   Genes: vhl:BME96_14850 or sac:SACOL1457

3. Salicin 6-phosphate glucohydrolase, EC 3.2.1.86
   Salicin-6P + H2O ⇌ Saligenin + beta-D-Glucose 6-phosphate  (cytosol)
   Genes: sac:SACOL0251

4. Glucose-6-Phosphate Isomerase, EC 5.1.3.15, 5.3.1.9
   D-glucose-6-phosphate ⇌ beta-D-Glucose 6-phosphate  (cytosol)
   Genes: sam:MW0844 or eio:H9L01_02140

5. Glucose-6-Phosphate Isomerase, EC 5.3.1.9
   beta-D-Glucose 6-phosphate ⇌ D-fructose-6-phosphate  (cytosol)
   Genes: sam:MW0844 or eio:H9L01_02140

6. Glucokinase, EC 2.7.1.1, 2.7.1.2
   ATP + beta-D-Glucose ⇌ ADP + H+ + beta-D-Glucose 6-phosphate  (cytosol)
   Genes: mtim:DIR46_18455 or para:BTO02_05230 or hee:hmeg3_19115 or sam:MW1499 or mnr:ACZ75_24340 or bkw:BkAM31D_08240

7. Arbutin 6-phosphate glucohydrolase, EC 3.2.1.86
   Arbutin-6P + H2O ⇌ Quinol + beta-D-Glucose 6-phosphate  (cytosol)
   Genes: sac:SACOL0251

8. Protein-N(pai)-phosphohistidine:sugar N(pai)-phosphotransferase, EC 2.7.1.69
   Ursin + Protein N-pros-phosphohistidine ⇌ Arbutin-6P + Protein histidine  (cytosol)
   Genes: vhl:BME96_14850 or sac:SACOL1457

9. RXN-6182, EC 5.3.1.9
   6-O-phosphonato-alpha-D-glucopyranose ⇌ 6-O-phosphonato-beta-D-fructofuranose  (cytosol)
   Genes: sam:MW0844 or eio:H9L01_02140

10. 6-phosphofructokinase, EC 2.7.1.11
   6-O-phosphonato-beta-D-fructofuranose + ATP ⇌ 1,6-di-O-phosphonato-beta-D-fructofuranose + ADP + H+  (cytosol)
   Genes: sah:SaurJH1_1789

11. D-fructose 1,6-diphosphatase, EC 3.1.3.11
   H2O + 1,6-di-O-phosphonato-beta-D-fructofuranose ⇌ Phosphate + 6-O-phosphonato-beta-D-fructofuranose  (cytosol)
   Genes: sac:SACOL2527

12. 1,6-Diphosphofructose aldolase, EC 4.1.2.13
   1,6-di-O-phosphonato-beta-D-fructofuranose ⇌ Glycerone-phosphate + Glyceraldehyde3-phosphate  (cytosol)
   Genes: sac:SACOL2622 or sau:SA1927

13. Triosephosphate Isomerase, EC 5.3.1.1
   Glyceraldehyde3-phosphate ⇌ Glycerone-phosphate  (cytosol)
   Genes: sau:SA0729

14. 3-phosphoglyceraldehyde dehydrogenase, EC 1.2.1.12, 1.2.1.59
   Glyceraldehyde3-phosphate + NAD + Phosphate ⇌ NADH + H+ + 1,3-Bisphospho-D-glycerate  (cytosol)
   Genes: sau:SA1510 or sau:SA0727

15. 3-PGK, EC 2.7.2.3
   ATP + 3-Phosphoglycerate ⇌ ADP + 1,3-Bisphospho-D-glycerate  (cytosol)
   Genes: sau:SA0728

16. ATP:alpha-D-glucose 6-phosphotransferase, EC 2.7.1.1, 2.7.1.2
   ATP + ALPHA-D-GLUCOSE ⇌ ADP + H+ + 6-O-phosphonato-alpha-D-glucopyranose  (cytosol)
   Genes: mtim:DIR46_18455 or para:BTO02_05230 or hee:hmeg3_19115 or sam:MW1499 or mnr:ACZ75_24340 or bkw:BkAM31D_08240

17. ALCOHOL-DEHYDROG-RXN, EC 1.1.1.1, 1.1.1.71
   Ethanol + NAD ⇌ Acetaldehyde + NADH + H+  (cytosol)
   Genes: ene:ENT_01630 or reh:H16_B1699 or sac:SACOL0135 or sah:SaurJH1_0643

18. Aldehyde Dehydrogenase, Putative (Aldh), EC 1.2.1.3, 1.2.1.5
   H2O + NAD + Acetaldehyde ⇌ NADH + Acetate + 2 H+  (cytosol)
   Genes: sam:MW1861 or sac:SACOL0154 or sau:SA1924

19. Acetyl-Coa Synthetase, EC 6.2.1.1
   ATP + CoA + Acetate → PPi + AMP + Acetyl-CoA + H+  (cytosol)
   Genes: sax:USA300HOU_1722 or lok:Loa_02491 or sae:NWMN_2506

20. DIHYDLIPACETRANS-RXN, EC 2.3.1.12
   Dihydrolipoamide + Acetyl-CoA ⇌ S-Acetyldihydrolipoamide + CoA  (cytosol)
   Genes: sam:MW0978

21. 2-(alpha-Hydroxyethyl)thiamine diphosphate:lipoamide, EC 1.2.4.1
   Lipoamide + 2-Hydroxyethyl-ThPP ⇌ TPP + S-Acetyldihydrolipoamide  (cytosol)
   Genes: sau:SA0944 or sau:SA0943-1

22. pyruvate dehydrogenase E1 component alpha subunit, EC 1.2.4.1, 2.2.1.6, 4.1.1.1
   Pyruvate + TPP + H+ → CO2 + 2-Hydroxyethyl-ThPP  (cytosol)
   Genes: sau:SA1860 or sau:SA0944 or sac:SACOL2043 or sau:SA0943-1 or sau:SA2008

23. pyruvate synthase, EC 1.2.7.-, 1.2.7.1
   CoA + Pyruvate + 2 Oxidizedferredoxin ⇌ CO2 + Acetyl-CoA + H+ + 2 Reducedferredoxin  (cytosol)
   Genes: sau:SA1132 or sac:SACOL1308

24. 2-Phospho-D-glycerate 2,3-phosphomutase, EC 5.4.2.1, 5.4.2.11, 5.4.2.12
   3-Phosphoglycerate ⇌ 2-Phospho-D-glycerate  (cytosol)
   Genes: seqi:A6J79_07920 or sau:SA2204 or sac:SACOL0447 or sah:SaurJH1_0816

25. 14-3-2-protein, EC 4.2.1.11
   2-Phospho-D-glycerate ⇌ H2O + Phosphoenolpyruvate  (cytosol)
   Genes: sau:SA0731

26. ATP:pyruvate 2-O-phosphotransferase, EC 2.7.1.40
   ADP + Phosphoenolpyruvate + H+ ⇌ ATP + Pyruvate  (cytosol)
   Genes: sau:SA1520

27. (S)-Lactate:NAD+ oxidoreductase, EC 1.1.1.27
   L-Lactate + NAD ⇌ NADH + Pyruvate + H+  (cytosol)
   Genes: sam:MW2521 or sac:SACOL0222

28. ATP:oxaloacetate carboxy-lyase (transphosphorylating), EC 4.1.1.49
   ATP + Oxaloacetate ⇌ ADP + CO2 + Phosphoenolpyruvate  (cytosol)
   Genes: sau:SA1609

29. Aldose 1-epimerase, EC 5.1.3.3
   D-Glucose ⇌ beta-D-Glucose  (cytosol)
   Genes: sam:MW2258

30. Enzyme N6-(Dihydrolipoyl)Lysine:Nad+ Oxidoreductase; Dihydrolipoyl Dehydrogenase, EC 1.8.1.4
   NAD + Dihydrolipoamide-E ⇌ NADH + H+ + Enzyme N6-(lipoyl)lysine  (cytosol)
   Genes: sam:MW1471 or sau:SA0946

31. Phosphoglucomutase, EC 5.4.2.2, 5.4.2.5
   Glucose-1-phosphate ⇌ D-glucose-6-phosphate  (cytosol)
   Genes: salx:SALLE_v1c03860 or sac:SACOL2501